Monoterpenoid biosynthesis in Legionella longbeachae
Subsystem of 450.90 (emmamglass/PATHGENN), a genome-scale metabolic model of Legionella longbeachae. It holds 3 reactions and 1 gene.
The model file names no subsystems; reactions are grouped by the subsystem or pathway that their identifiers have in BiGG, VMH, KEGG or MetaCyc, so a group may be only a fragment of its pathway.

- Limonene + NADPH + O2 + H+ => (-)-trans-Carveol + H2O + NADP in the cytosol. (-)-Limonene,NADPH:oxygen oxidoreductase (6-hydroxylating) (EC 1.14.13.48), encoded by ag:AAC25032.
- NADP + (-)-trans-Carveol <=> Carvol + NADPH + H+ in the cytosol. Carveol Dehydrogenase (EC 1.1.1.243), encoded by ag:AAC25032.
- NADPH + O2 + H+ + Limonene => Perillyl alcohol + H2O + NADP in the cytosol. (-)-Limonene,NADPH:oxygen oxidoreductase (7-hydroxylating) (EC 1.14.13.49), encoded by ag:AAC25032.